Galactose metabolism in Veillonella denticariosi JCM 15641
Subsystem of 1298594.4 (emmamglass/ProbioticsAndWomensHealth), a genome-scale metabolic model of Veillonella denticariosi JCM 15641. It holds 7 reactions and 6 genes.
The model file names no subsystems; reactions are grouped by the subsystem or pathway that their identifiers have in BiGG, VMH, KEGG or MetaCyc, so a group may be only a fragment of its pathway.
Identifiers like vpr:Vpar_0032 are KEGG genes, often of other species, which seem to stand in for this genome's matching genes.

1. 4-epimerase, EC 5.1.3.2
   UDP-glucose <-> UDP-galactose  (cytosol)
   Genes: vrm:44547418_00677 or vrm:44547418_00680 or vpr:Vpar_0032

2. UDP-D-galactopyranose furanomutase, EC 5.4.99.9
   UDP-galactose <-> UDP-D-galacto-1,4-furanose  (cytosol)
   Genes: vrm:44547418_00076

3. UDPglucose:alpha-D-galactose-1-phosphate uridylyltransferase, EC 2.7.7.12
   D-Galactose 1-phosphate + UDP-glucose <-> UDP-galactose + Glucose-1-phosphate  (cytosol)
   Genes: dfd:Desfe_0627

4. CTP:D-Tagatose 6-phosphate 1-phosphotransferase, EC 2.7.1.11
   D-Tagatose 6-phosphate + CTP <-> D-Tagatose 1,6-biphosphate + H+ + CDP  (cytosol)
   Genes: vrm:44547418_01088

5. ITP:D-Tagatose 6-phosphate 1-phosphotransferase, EC 2.7.1.11
   ITP + D-Tagatose 6-phosphate <-> IDP + H+ + D-Tagatose 1,6-biphosphate  (cytosol)
   Genes: vrm:44547418_01088

6. UTP:D-Tagatose 6-phosphate 1-phosphotransferase, EC 2.7.1.11
   UTP + D-Tagatose 6-phosphate <-> UDP + H+ + D-Tagatose 1,6-biphosphate  (cytosol)
   Genes: vrm:44547418_01088

7. ATP:D-tagatose-6-phosphate 1-phosphotransferase, EC 2.7.1.11, 2.7.1.144, 2.7.1.56
   ATP + D-Tagatose 6-phosphate <-> ADP + H+ + D-Tagatose 1,6-biphosphate  (cytosol)
   Genes: vrm:44547418_01088